Pathway: Biotin metabolism - Listeria monocytogenes 6179 (serotype 1/2a)
KEGG pathway lmoq00780
Organism: Listeria monocytogenes 6179 (serotype 1/2a) (Prokaryotes > Bacteria > Bacilli > Listeria)
Genes are placed on KEGG's reference pathway by orthology. The organism may not use every step.
Class: Metabolism > Metabolism of cofactors and vitamins

[Pimeloyl-ACP biosynthesis, BioC-BioH pathway, malonyl-ACP => pimeloyl-ACP (module M00572, partly present)]
Step 1: Malonyl-[acyl-carrier protein] => Malonyl-[acp] methyl ester. Reaction R09543. No gene is listed for this step.
Step 2: Malonyl-[acp] methyl ester => 3-Ketoglutaryl-[acp] methyl ester. Malonyl-[acp] methyl ester + Malonyl-[acyl-carrier protein] <=> 3-Ketoglutaryl-[acp] methyl ester + CO2 + Acyl-carrier protein (R10115, EC 2.3.1.179). Catalysed by 3-oxoacyl-[acyl-carrier-protein] synthase II: fabF (LM6179_02980).
Step 3: 3-Ketoglutaryl-[acp] methyl ester => 3-Hydroxyglutaryl-[acp] methyl ester. 3-Ketoglutaryl-[acp] methyl ester + NADPH + H+ <=> 3-Hydroxyglutaryl-[acp] methyl ester + NADP+ (R10116, EC 1.1.1.100). Catalysed by 3-oxoacyl-[acyl-carrier protein] reductase: LM6179_00235, LM6179_02138, fabG (LM6179_02577).
Step 4: 3-Hydroxyglutaryl-[acp] methyl ester => Enoylglutaryl-[acp] methyl ester. 3-Hydroxyglutaryl-[acp] methyl ester <=> Enoylglutaryl-[acp] methyl ester + H2O (R10117, EC 4.2.1.59). Catalysed by 3-hydroxyacyl-[acyl-carrier-protein] dehydratase: fabZ (LM6179_01679).
Step 5: Enoylglutaryl-[acp] methyl ester => Glutaryl-[acp] methyl ester. Enoylglutaryl-[acp] methyl ester + NADPH + H+ <=> Glutaryl-[acp] methyl ester + NADP+ (R10118, EC 1.3.1.10). Catalysed by enoyl-[acyl-carrier protein] reductase I: fabI (LM6179_01286).
Step 6: Glutaryl-[acp] methyl ester => 3-Ketopimeloyl-[acp] methyl ester. Glutaryl-[acp] methyl ester + Malonyl-[acyl-carrier protein] <=> 3-Ketopimeloyl-[acp] methyl ester + CO2 + Acyl-carrier protein (R10119, EC 2.3.1.179). Catalysed by 3-oxoacyl-[acyl-carrier-protein] synthase II: fabF.
Step 7: 3-Ketopimeloyl-[acp] methyl ester => 3-Hydroxypimeloyl-[acp] methyl ester. 3-Ketopimeloyl-[acp] methyl ester + NADPH + H+ <=> 3-Hydroxypimeloyl-[acp] methyl ester + NADP+ (R10120, EC 1.1.1.100). Catalysed by 3-oxoacyl-[acyl-carrier protein] reductase: LM6179_00235, LM6179_02138, fabG.
Step 8: 3-Hydroxypimeloyl-[acp] methyl ester => Enoylpimeloyl-[acp] methyl ester. 3-Hydroxypimeloyl-[acp] methyl ester <=> Enoylpimeloyl-[acp] methyl ester + H2O (R10121, EC 4.2.1.59). Catalysed by 3-hydroxyacyl-[acyl-carrier-protein] dehydratase: fabZ.
Step 9: Enoylpimeloyl-[acp] methyl ester => Pimeloyl-[acyl-carrier protein] methyl ester. Enoylpimeloyl-[acp] methyl ester + NADPH + H+ <=> Pimeloyl-[acyl-carrier protein] methyl ester + NADP+ (R10122, EC 1.3.1.10). Catalysed by enoyl-[acyl-carrier protein] reductase I: fabI.
Step 10: Pimeloyl-[acyl-carrier protein] methyl ester => Pimeloyl-[acyl-carrier protein]. Reaction R09725. No gene is listed for this step.

[Further reactions]
* Biotin => Biotinyl-5'-AMP. ATP + Biotin <=> Diphosphate + Biotinyl-5'-AMP (R01074, EC 6.3.4.15). Catalysed by BirA family transcriptional regulator, biotin operon repressor / biotin---[acetyl-CoA-carboxylase] ligase: LM6179_02673.
* Biotinyl-5'-AMP => Holo-[carboxylase]. Biotinyl-5'-AMP + Apo-[carboxylase] <=> AMP + Holo-[carboxylase] (R05145, EC 6.3.4.15). Catalysed by BirA family transcriptional regulator, biotin operon repressor / biotin---[acetyl-CoA-carboxylase] ligase: LM6179_02673.
